Sulfur cycle - Pseudomonas sp. NC02
KEGG pathway psnc01320
Organism: Pseudomonas sp. NC02 (Prokaryotes > Bacteria > other Gammaproteobacteria > Pseudomonas)
Derived from the reference map by orthology, which does not show that the pathway is active here.
Only part of this genome's gene assignments is listed here.
Class: Pathway map

## Assimilatory sulfate reduction, sulfate => H2S (module M00176, complete in this genome)
1) Sulfate => Adenylyl sulfate. ATP + Sulfate <=> Diphosphate + Adenylyl sulfate (R00529, EC 2.7.7.4). Catalysed by bifunctional enzyme CysN/CysC: C0058_04780; sulfate adenylyltransferase subunit 2: C0058_04775.
2) Adenylyl sulfate => 3'-Phosphoadenylyl sulfate. ATP + Adenylyl sulfate <=> ADP + 3'-Phosphoadenylyl sulfate (R00509, EC 2.7.1.25). Catalysed by bifunctional enzyme CysN/CysC: C0058_04780.
3) 3'-Phosphoadenylyl sulfate => Sulfite. Thioredoxin + 3'-Phosphoadenylyl sulfate <=> Thioredoxin disulfide + Sulfite + Adenosine 3',5'-bisphosphate (R02021, EC 1.8.4.8). Catalysed by phosphoadenosine phosphosulfate reductase: C0058_08165.
4) Sulfite => Hydrogen sulfide. Hydrogen sulfide + 3 NADP+ + 3 H2O <=> Sulfite + 3 NADPH + 3 H+ (R00858, EC 1.8.1.2). Catalysed by sulfite reductase (NADPH) flavoprotein alpha-component: C0058_27805; sulfite reductase (NADPH) hemoprotein beta-component: C0058_18395.

## Further reactions
* Thiosulfate => Tetrathionate. 2 Thiosulfate + 2 Ferricytochrome c <=> Tetrathionate + 2 Ferrocytochrome c (R00029, EC 1.8.2.2). Catalysed by thiosulfate dehydrogenase: C0058_15555, C0058_26585.
* Hydrogen sulfide => L-Cysteine. O-Acetyl-L-serine + Hydrogen sulfide <=> L-Cysteine + Acetate (R00897, EC 2.5.1.47). Catalysed by cysteine synthase: cysK (C0058_07760), C0058_08255.

## Modules complete in this genome
* Cysteine biosynthesis, serine => cysteine (M00021)
* Assimilatory sulfate reduction, sulfate => H2S (M00176)
